gmx (ericamanga/SoybeanSeedModel): Exchange and demand reactions
Organism: an organism or community that the file does not name
84 reactions.

Boundary reactions, cytosol, leaves the system: 2-phenylethanol; L-ARABINOSE_c; L-ascorbate; arachidate; coenzyme A; (1,4-beta-D-glucosyl)n; CONIFERYL-ALCOHOL_c; COUMARYL-ALCOHOL_c; laurate; FAD; GDP-beta;-L-fucose; beta;-D-galactose; GSH; UDP-alpha;-D-galacturonate; Glycerol; indole-3-acetate; Linoleate; Alpha-linolenate; maltose; methanethiol; myristate; oleate; 3-phosphoadenylylsulfate; palmitate; UDP-L-rhamnose; raffinose; S-adenosyl-L-methionine; SINAPYL-ALCOHOL_c; stachyose; stearate; Tetrahydrofolate; trans-cinnamate; verbascose; XYLAN; 2-oxoglutarate; L-ALPHA-ALANINE_c; L-arginine; L-Asparagine; L-aspartate; citrate; L-cysteine; Ethanol; D-Fructose; fumarate; 4-AMINO-BUTYRATE_c; beta;-D-glucose; L-glutamine; L-glutamate; Glycolate; Glycine; L-histidine; L-Isoleucine; D-threo-isocitrate; L-Leucine; L-lysine; (S)-malate; L-Methionine; L-ornithine; L-Phenylalanine; L-proline; 5-OXOPROLINE_c; L-Serine; sucrose; succinate; L-Threonine; L-Tryptophan; L-Tyrosine; urea; L-Valine.
Boundary reactions, plastid, leaves the system: CHLOROPHYLL-A_p; CHLOROPHYLL-B_p; STARCH.
Boundary reactions, cytosol, both ways: CO2; IRON(II); H2O; oxygen; H+.
Boundary reactions, vacuole, leaves the system: CA+2_v; K+_v; Phosphate; Sulfate.
Boundary reactions, mitochondrion, leaves the system: NITRIC-OXIDE_m.
Boundary reactions, plastid, enters the system: Photon.
Boundary reactions, plastid, closed by default: STARCH.